2-oxoisovalerate decarboxylation to isobutanoyl-CoA in an organism or community that the file does not name
Subsystem of metaCycRxns (SysBioChalmers/RAVEN), a genome-scale metabolic model of an organism or community that the file does not name. It holds 3 reactions.

reaction | equation | compartment | EC | gene rule | PMID
RXN-7719 | BCAA-dehydrogenase-DH-lipoyl + NAD ⇌ BCAA-dehydrogenase-lipoyl + NADH + H+ | several | 1.8.1.4 | - | 13767908, 13471525, 16746974, 10966480
1.2.4.4-RXN: 2-keto-isovalerate dehydrogenase (lipoamide) | 3-Methyl-2-oxobutanoate + BCAA-dehydrogenase-lipoyl + H+ ⇌ BCAA-dehydrogenase-2MP-DH-lipoyl + CO2 | several | 1.2.4.4 | - | -
2.3.1.168-RXN: 2-methylpropanoyl-CoA:enzyme-6-N-(dihydrolipoyl)lysine S-(2-methylpropanoyl)transferase | BCAA-dehydrogenase-DH-lipoyl + Isobutyryl-CoA ⇌ BCAA-dehydrogenase-2MP-DH-lipoyl + CoA | several | 2.3.1.168 | - | -